Organism: Homo sapiens
Category: Metabolic

Description
A triglyceride (TG, triacylglycerol, TAG, or triacylglyceride) is an ester derived from glycerol and three fatty acids. Triglycerides are the main constituents of body fat in humans and other animals, as well as vegetable fat. They are also present in the blood to enable the bidirectional transference of adipose fat and blood glucose from the liver, and are a major component of human skin oils. (Wikipedia) De novo biosynthesis of triglycerides is also known as the phosphatidic acid pathway, and it is mainly associated with the liver and adipose tissue. All membrane-localized enzymes are coloured dark green in the image. First, dihydroxyacetone phosphate (or glycerone phosphate) from glycolysis is used by the cytosolic enzyme glycerol-3-phosphate dehydrogenase [NAD(+)] to synthesize sn-glycerol 3-phosphate. Second, the mitochondrial outer membrane enzyme glycerol-3-phosphate acyltransferase esterifies an acyl-group to the sn-1 position of sn-glycerol 3-phosphate to form 1-acyl-sn-glycerol 3-phosphate (lysophosphatidic acid or LPA). The next three steps are localized to the endoplasmic reticulum membrane. The enzyme 1-acyl-sn-glycerol-3-phosphate acyltransferase converts LPA into phosphatidic acid (1,2-diacyl-sn-glycerol 3-phosphate) by esterifying an acyl-group to the sn-2 position of the glycerol backbone. Next, magnesium-dependent phosphatidate phosphatase catalyzes the conversion of phosphatidic acid into diacylglycerol. Last, the enzyme diacylglycerol O-acyltransferase synthesizes triacylglycerol from diacylglycerol and a fatty acyl-CoA.

Reactions
1. NADH + Dihydroxyacetone phosphate + Hydrogen Ion => NAD + Glycerol 3-phosphate; enzyme: Glycerol-3-phosphate dehydrogenase [NAD(+)], cytoplasmic (GPD1)
2. Myristoleoyl-CoA + Glycerol 3-phosphate => Coenzyme A + LPA(14:1(9Z)/0:0); enzyme: Glycerol-3-phosphate acyltransferase 1, mitochondrial (GPAM)
3. Clupanodonoyl-CoA + LPA(14:1(9Z)/0:0) => Coenzyme A + PA(14:1(9Z)/22:5(7Z,10Z,13Z,16Z,19Z)); enzyme: 1-acyl-sn-glycerol-3-phosphate acyltransferase alpha (AGPAT1)
4. Water + PA(14:1(9Z)/22:5(7Z,10Z,13Z,16Z,19Z)) => DG(14:1(9Z)/22:5(7Z,10Z,13Z,16Z,19Z)/0:0) + Phosphate; enzyme: Phosphatidate phosphatase LPIN1 (LPIN1)
5. DG(14:1(9Z)/22:5(7Z,10Z,13Z,16Z,19Z)/0:0) + Stearidonoyl-CoA => Coenzyme A + TG(14:1(9Z)/22:5(7Z,10Z,13Z,16Z,19Z)/18:4(6Z,9Z,12Z,15Z)); enzyme: Diacylglycerol O-acyltransferase 1 (DGAT1)

Linked pathways
Glycolysis via Dihydroxyacetone phosphate

Proteins
Glycerol-3-phosphate acyltransferase 1, mitochondrial (GPAM, Q9HCL2); Glycerol-3-phosphate dehydrogenase [NAD(+)], cytoplasmic (GPD1, P21695); 1-acyl-sn-glycerol-3-phosphate acyltransferase alpha (AGPAT1, Q99943); Diacylglycerol O-acyltransferase 1 (DGAT1, O75907); Phosphatidate phosphatase LPIN1 (LPIN1, Q14693)

Metabolites
Clupanodonoyl-CoA; Coenzyme A; DG(14:1(9Z)/22:5(7Z,10Z,13Z,16Z,19Z)/0:0); Dihydroxyacetone phosphate; Glycerol 3-phosphate; Hydrogen Ion; LPA(14:1(9Z)/0:0); Myristoleoyl-CoA; NAD; NADH; PA(14:1(9Z)/22:5(7Z,10Z,13Z,16Z,19Z)); Phosphate; Stearidonoyl-CoA; TG(14:1(9Z)/22:5(7Z,10Z,13Z,16Z,19Z)/18:4(6Z,9Z,12Z,15Z)); Water

References
PMID 18238778, PMID 21873652, PMID 16214399, PMID 8944226, PMID 24549054, PMID 7772607, PMID 14702039, PMID 17974005

Pathway: De Novo Triacylglycerol Biosynthesis TG(14:1(9Z)/22:5(7Z,10Z,13Z,16Z,19Z)/18:4(6Z,9Z,12Z,15Z)) (SMP0021155, PW022030)